33010.11 (emmamglass/PATHGENN): Fructose and mannose metabolism
Organism: Cutibacterium avidum
15 reactions and 34 genes.
The model file names no subsystems; reactions are grouped by the subsystem or pathway that their identifiers have in BiGG, VMH, KEGG or MetaCyc, so a group may be only a fragment of its pathway.
Gene identifiers with a prefix, such as pra:PALO_07680, appear to be sequence matches in KEGG and can belong to other species.

1. D-Glucitol:NAD+ 2-oxidoreductase, EC 1.1.1.124, 1.1.1.138, 1.1.1.14
   Sorbitol + NAD ⇌ D-Fructose + NADH + H+  (cytosol)
   Genes: pra:PALO_07680 or pak:HMPREF0675_3976 or pad:TIIST44_04755

2. beta-D-Fructan fructohydrolase, EC 3.2.1.80
   Levan + H2O ⇌ D-Fructose  (cytosol)
   Genes: marf:CJ739_2575

3. Protein-N(pai)-phosphohistidine:sugar N(pai)-phosphotransferase, EC 2.7.1.69
   D-Fructose + Protein N-pros-phosphohistidine ⇌ D-fructose-1-phosphate + Protein histidine  (cytosol)
   Genes: pra:PALO_11160 or pra:PALO_11155 or pra:PALO_09920

4. D-Fructose 1-phosphate D-glyceraldehyde-3-phosphate-lyase, EC 4.1.2.13
   D-fructose-1-phosphate ⇌ D-Glyceraldehyde + Glycerone-phosphate  (cytosol)
   Genes: prl:BCB70_08365 or pvc:G3341_00515 or pra:PALO_00880

5. L-Fuculose-1-Phosphate Lactaldehyde-Lyase, EC 4.1.2.17
   L-Fuculose1-phosphate ⇌ L-Lactaldehyde + Glycerone-phosphate  (cytosol)
   Genes: rpne:NCTC8284_00979 or sna:Snas_4066 or pad:TIIST44_04450

6. ATP:D-glyceraldehyde 3-phosphotransferase, EC 2.7.1.28
   ATP + D-Glyceraldehyde ⇌ ADP + H+ + Glyceraldehyde3-phosphate  (cytosol)
   Genes: pak:HMPREF0675_3688

7. Protein-N(pai)-phosphohistidine:sugar N(pai)-phosphotransferase, EC 2.7.1.69
   Protein N-pros-phosphohistidine + Sorbitol ⇌ D-mannitol-1-phosphate + Protein histidine  (cytosol)
   Genes: pac:PPA1486 or pad:TIIST44_00415 or pad:TIIST44_00410 or pra:PALO_08785

8. Protein-N(pai)-phosphohistidine:sugar N(pai)-phosphotransferase, EC 2.7.1.69
   D-Mannitol + Protein N-pros-phosphohistidine ⇌ 1-O-phosphonato-D-mannitol + Protein histidine  (cytosol)
   Genes: dat:HRM2_08670 or pax:TIA2EST36_04550

9. alpha-D-Glucose aldose-ketose-isomerase, EC 5.3.1.5
   ALPHA-D-GLUCOSE ⇌ D-Fructose  (cytosol)
   Genes: pbo:PACID_03490

10. ATP:D-fructose 6-phosphotransferase, EC 2.7.1.1, 2.7.1.4
   ATP + D-Fructose ⇌ ADP + H+ + 6-O-phosphonato-beta-D-fructofuranose  (cytosol)
   Genes: pra:PALO_10975 or acij:JS278_00213

11. Diphosphate:Beta-D-Fructose-6-Phosphate 1-Phosphotransferase, EC 2.7.1.90
   PPi + 6-O-phosphonato-beta-D-fructofuranose ⇌ Phosphate + H+ + 1,6-di-O-phosphonato-beta-D-fructofuranose  (cytosol)
   Genes: pac:PPA0090 or pra:PALO_05490

12. D-mannose-6-phosphate aldose-ketose-isomerase, EC 5.3.1.8
   D-mannose-6-phosphate ⇌ 6-O-phosphonato-beta-D-fructofuranose  (cytosol)
   Genes: pra:PALO_10505 or pra:PALO_08420 or pfla:Pflav_061720

13. D-Allose-6-Phosphate Aldose-Ketose-Isomerase, EC 5.3.1.-
   D-Allose 6-phosphate ⇌ Allulose 6-phosphate  (cytosol)
   Genes: pra:PALO_03065 or pra:PALO_10675

14. D-Mannose 6-phosphate 1,6-phosphomutase, EC 5.4.2.8
   D-Mannose1-phosphate ⇌ D-mannose-6-phosphate  (cytosol)
   Genes: aji:C0Z10_10620 or acij:JS278_02585 or pra:PALO_02350

15. Mannose-1-Phosphate Guanylyltransferase, EC 2.7.7.13
   GTP + D-Mannose1-phosphate → GDP-mannose + PPi  (cytosol)
   Genes: pra:PALO_02465